One subsystem of ecModel_batch (SysBioChalmers/EnzymeConstrained_humanModels), a genome-scale metabolic model of Homo sapiens: 3328 reactions and 348 genes (part 12 of 15).

reaction | equation | compartment | EC | gene rule | PMID
(reversible) | L-glutamate 5-semialdehyde [mitochondria] => L-glutamate 5-semialdehyde [cytosol] | several | - | - | -
HMR 4266 | nicotinamide D-ribonucleotide [cytosol] => nicotinamide D-ribonucleotide [mitochondria] | several | - | - | -
(reversible) | nicotinamide D-ribonucleotide [mitochondria] => nicotinamide D-ribonucleotide [cytosol] | several | - | - | -
HMR_8789 | nicotinamide D-ribonucleotide [cytosol] => nicotinamide D-ribonucleotide [nucleus] | several | - | - | -
(reversible) | nicotinamide D-ribonucleotide [nucleus] => nicotinamide D-ribonucleotide [cytosol] | several | - | - | -
HMR_4720 | pantetheine [cytosol] => pantetheine [mitochondria] | several | - | - | -
(reversible) | pantetheine [mitochondria] => pantetheine [cytosol] | several | - | - | -
HMR_4729 | N-pantothenoylcysteine [cytosol] => N-pantothenoylcysteine [mitochondria] | several | - | - | -
(reversible) | N-pantothenoylcysteine [mitochondria] => N-pantothenoylcysteine [cytosol] | several | - | - | -
HMR_4743 | 5-aminolevulinate [cytosol] => 5-aminolevulinate [mitochondria] | several | - | - | -
(reversible) | 5-aminolevulinate [mitochondria] => 5-aminolevulinate [cytosol] | several | - | - | -
HMR 4756 | protoporphyrin [cytosol] => protoporphyrin [mitochondria] | several | - | ABCB6 | -
(reversible) | protoporphyrin [mitochondria] => protoporphyrin [cytosol] | several | - | ABCB6 | -
Transport by ABCg2 into Extracellular Space | ATP [cytosol] + H2O [cytosol] + protoporphyrin [cytosol] => ADP [cytosol] + H+ [cytosol] + Pi [cytosol] + protoporphyrin [extracellular] | several | 3.6.3.44 | ABCG2 | -
HMR_5046 | cholesterol [lysosome] => cholesterol [mitochondria] | several | - | STARD3 | -
(reversible) | cholesterol [mitochondria] => cholesterol [lysosome] | several | - | STARD3 | -
(reversible) | cholesterol [lysosome] => cholesterol [cytosol] | several | - | HDLBP or NPC1 | -
HMR_1917 | cholesterol [cytosol] => cholesterol [lysosome] | several | - | HDLBP or NPC1 | -
HMR 1916 | cholesterol [cytosol] => cholesterol [Golgi apparatus] | several | - | HDLBP or NPC1 | -
HMR_8661 | ATP [cytosol] + cholesterol [Golgi apparatus] + H2O [cytosol] => ADP [cytosol] + cholesterol [cytosol] + Pi [cytosol] | several | - | ABCA1 | -
Cholesterol Efflux (ATP Depedent) | ATP [cytosol] + cholesterol [cytosol] + H2O [cytosol] => ADP [cytosol] + cholesterol [extracellular] + H+ [cytosol] + Pi [cytosol] | several | - | ABCA1 | -
Cholesterol Efflux (ATP Depedent), Golgi Apparatus | ATP [cytosol] + cholesterol [Golgi apparatus] + H2O [cytosol] => ADP [cytosol] + cholesterol [cytosol] + H+ [cytosol] + Pi [cytosol] | several | 2.8.2.2 | ABCA1 | -
(reversible) | cholesterol [Golgi apparatus] => cholesterol [cytosol] | several | - | HDLBP or NPC1 | -
HMR_5227 | apocytochrome-C [cytosol] => apocytochrome-C [mitochondria] | several | - | - | -
(reversible) | apocytochrome-C [mitochondria] => apocytochrome-C [cytosol] | several | - | - | -
HMR_5348 | 2-oxobutyrate [cytosol] + H+ [cytosol] => 2-oxobutyrate [mitochondria] + H+ [mitochondria] | several | - | SLC16A7 or SLC16A3 or SLC16A4 or SLC16A5 | -
HMR_5349 | 2-oxobutyrate [mitochondria] + H+ [inner mitochondria] => 2-oxobutyrate [cytosol] + H+ [mitochondria] | several | - | SLC16A7 or SLC16A3 or SLC16A4 or SLC16A5 | -
Transport by Monocarboxylate Transporter-2 into Extracellular Space (reversible) | 2-oxobutyrate [cytosol] + H+ [cytosol] => H+ [extracellular] + 2-oxobutyrate [extracellular] | several | - | SLC16A7 | -
Transport by Monocarboxylate Transporter-2 into Extracellular Space | H+ [extracellular] + 2-oxobutyrate [extracellular] => 2-oxobutyrate [cytosol] + H+ [cytosol] | several | - | SLC16A7 | -
HMR_6332 | ATP [mitochondria] + dADP [cytosol] => ATP [cytosol] + dADP [mitochondria] | several | - | SLC25A19 | -
HMR_7804 | dADP [mitochondria] + dCDP [cytosol] => dADP [cytosol] + dCDP [mitochondria] | several | - | SLC25A19 | -
HMR_6335 | ADP [mitochondria] + dADP [cytosol] => ADP [cytosol] + dADP [mitochondria] | several | - | SLC25A19 | -
HMR_7806 | dADP [mitochondria] + dGDP [cytosol] => dADP [cytosol] + dGDP [mitochondria] | several | - | SLC25A19 | -
HMR_7812 | dADP [cytosol] + dUDP [mitochondria] => dADP [mitochondria] + dUDP [cytosol] | several | - | SLC25A19 | -
HMR_7831 | dADP [mitochondria] + dUTP [cytosol] => dADP [cytosol] + dUTP [mitochondria] | several | - | SLC25A19 | -
HMR_7820 | dADP [cytosol] + dTDP [mitochondria] => dADP [mitochondria] + dTDP [cytosol] | several | - | SLC25A19 | -
HMR_7838 | dADP [mitochondria] + dTTP [cytosol] => dADP [cytosol] + dTTP [mitochondria] | several | - | SLC25A19 | -
(reversible) | dADP [cytosol] + dCDP [mitochondria] => dADP [mitochondria] + dCDP [cytosol] | several | - | SLC25A19 | -
HMR_7844 | dADP [mitochondria] + dCTP [cytosol] => dADP [cytosol] + dCTP [mitochondria] | several | - | SLC25A19 | -
(reversible) | dADP [cytosol] + dGDP [mitochondria] => dADP [mitochondria] + dGDP [cytosol] | several | - | SLC25A19 | -
HMR_7847 | dADP [mitochondria] + dGTP [cytosol] => dADP [cytosol] + dGTP [mitochondria] | several | - | SLC25A19 | -
HMR_7854 | dADP [mitochondria] + dATP [cytosol] => dADP [cytosol] + dATP [mitochondria] | several | - | SLC25A19 | -
(reversible) | dADP [mitochondria] + dUDP [cytosol] => dADP [cytosol] + dUDP [mitochondria] | several | - | SLC25A19 | -
HMR_7808 | dTDP [cytosol] + dUDP [mitochondria] => dTDP [mitochondria] + dUDP [cytosol] | several | - | SLC25A19 | -
HMR_7818 | dGDP [cytosol] + dTDP [mitochondria] => dGDP [mitochondria] + dTDP [cytosol] | several | - | SLC25A19 | -
HMR_7829 | dGDP [mitochondria] + dUTP [cytosol] => dGDP [cytosol] + dUTP [mitochondria] | several | - | SLC25A19 | -
HMR_6333 | ATP [mitochondria] + dGDP [cytosol] => ATP [cytosol] + dGDP [mitochondria] | several | - | SLC25A19 | -
HMR_7837 | dGDP [mitochondria] + dTTP [cytosol] => dGDP [cytosol] + dTTP [mitochondria] | several | - | SLC25A19 | -
HMR_6336 | ADP [mitochondria] + dGDP [cytosol] => ADP [cytosol] + dGDP [mitochondria] | several | - | SLC25A19 | -
HMR_7843 | dCTP [cytosol] + dGDP [mitochondria] => dCTP [mitochondria] + dGDP [cytosol] | several | - | SLC25A19 | -
HMR_7810 | dGDP [cytosol] + dUDP [mitochondria] => dGDP [mitochondria] + dUDP [cytosol] | several | - | SLC25A19 | -
HMR_7851 | dGDP [mitochondria] + dGTP [cytosol] => dGDP [cytosol] + dGTP [mitochondria] | several | - | SLC25A19 | -
HMR_7824 | dCDP [mitochondria] + dGDP [cytosol] => dCDP [cytosol] + dGDP [mitochondria] | several | - | SLC25A19 | -
HMR_7814 | dCDP [cytosol] + dUDP [mitochondria] => dCDP [mitochondria] + dUDP [cytosol] | several | - | SLC25A19 | -
HMR_7830 | dATP [cytosol] + dCDP [mitochondria] => dATP [mitochondria] + dCDP [cytosol] | several | - | SLC25A19 | -
HMR_7822 | dCDP [cytosol] + dTDP [mitochondria] => dCDP [mitochondria] + dTDP [cytosol] | several | - | SLC25A19 | -
HMR_7832 | dCDP [mitochondria] + dUTP [cytosol] => dCDP [cytosol] + dUTP [mitochondria] | several | - | SLC25A19 | -
HMR_7825 | ADP [mitochondria] + dCDP [cytosol] => ADP [cytosol] + dCDP [mitochondria] | several | - | SLC25A19 | -
HMR_7840 | dCDP [mitochondria] + dTTP [cytosol] => dCDP [cytosol] + dTTP [mitochondria] | several | - | SLC25A19 | -
HMR_7826 | ATP [mitochondria] + dCDP [cytosol] => ATP [cytosol] + dCDP [mitochondria] | several | - | SLC25A19 | -
HMR_7841 | dCDP [mitochondria] + dCTP [cytosol] => dCDP [cytosol] + dCTP [mitochondria] | several | - | SLC25A19 | -
(reversible) | dCDP [cytosol] + dGDP [mitochondria] => dCDP [mitochondria] + dGDP [cytosol] | several | - | SLC25A19 | -
HMR_7852 | dCDP [mitochondria] + dGTP [cytosol] => dCDP [cytosol] + dGTP [mitochondria] | several | - | SLC25A19 | -
(reversible) | dCDP [mitochondria] + dUDP [cytosol] => dCDP [cytosol] + dUDP [mitochondria] | several | - | SLC25A19 | -
HMR_7828 | dUDP [mitochondria] + dUTP [cytosol] => dUDP [cytosol] + dUTP [mitochondria] | several | - | SLC25A19 | -
HMR_6334 | ATP [mitochondria] + dUDP [cytosol] => ATP [cytosol] + dUDP [mitochondria] | several | - | SLC25A19 | -
HMR_7835 | dTTP [cytosol] + dUDP [mitochondria] => dTTP [mitochondria] + dUDP [cytosol] | several | - | SLC25A19 | -
HMR_6337 | ADP [mitochondria] + dUDP [cytosol] => ADP [cytosol] + dUDP [mitochondria] | several | - | SLC25A19 | -
HMR_7839 | dATP [cytosol] + dUDP [mitochondria] => dATP [mitochondria] + dUDP [cytosol] | several | - | SLC25A19 | -
(reversible) | dTDP [mitochondria] + dUDP [cytosol] => dTDP [cytosol] + dUDP [mitochondria] | several | - | SLC25A19 | -
HMR_7815 | ATP [mitochondria] + dTDP [cytosol] => ATP [cytosol] + dTDP [mitochondria] | several | - | SLC25A19 | -
HMR_7827 | dTDP [mitochondria] + dUTP [cytosol] => dTDP [cytosol] + dUTP [mitochondria] | several | - | SLC25A19 | -
HMR_7816 | ADP [mitochondria] + dTDP [cytosol] => ADP [cytosol] + dTDP [mitochondria] | several | - | SLC25A19 | -
HMR_7836 | dTDP [mitochondria] + dTTP [cytosol] => dTDP [cytosol] + dTTP [mitochondria] | several | - | SLC25A19 | -
(reversible) | dGDP [mitochondria] + dTDP [cytosol] => dGDP [cytosol] + dTDP [mitochondria] | several | - | SLC25A19 | -
HMR_7848 | dATP [cytosol] + dTDP [mitochondria] => dATP [mitochondria] + dTDP [cytosol] | several | - | SLC25A19 | -
(reversible) | dADP [mitochondria] + dTDP [cytosol] => dADP [cytosol] + dTDP [mitochondria] | several | - | SLC25A19 | -
HMR_7850 | dGTP [cytosol] + dTDP [mitochondria] => dGTP [mitochondria] + dTDP [cytosol] | several | - | SLC25A19 | -
(reversible) | dCDP [mitochondria] + dTDP [cytosol] => dCDP [cytosol] + dTDP [mitochondria] | several | - | SLC25A19 | -
HMR_7842 | dCTP [cytosol] + dUDP [mitochondria] => dCTP [mitochondria] + dUDP [cytosol] | several | - | SLC25A19 | -
(reversible) | dGDP [mitochondria] + dUDP [cytosol] => dGDP [cytosol] + dUDP [mitochondria] | several | - | SLC25A19 | -
HMR_7849 | dGTP [cytosol] + dUDP [mitochondria] => dGTP [mitochondria] + dUDP [cytosol] | several | - | SLC25A19 | -
HMR_7853 | dATP [cytosol] + dGDP [mitochondria] => dATP [mitochondria] + dGDP [cytosol] | several | - | SLC25A19 | -
HMR_6389 | Pi [mitochondria] + sn-glycerol-3-phosphate [cytosol] => Pi [cytosol] + sn-glycerol-3-phosphate [mitochondria] | several | - | SLC37A1 | -
HMR_6438 | 3-carboxy-alpha-chromanol [cytosol] => 3-carboxy-alpha-chromanol [mitochondria] | several | - | - | -
(reversible) | 3-carboxy-alpha-chromanol [mitochondria] => 3-carboxy-alpha-chromanol [cytosol] | several | - | - | -
HMR_6902 | all-trans-decaprenyl-diphosphate [cytosol] => all-trans-decaprenyl-diphosphate [mitochondria] | several | - | - | -
(reversible) | all-trans-decaprenyl-diphosphate [mitochondria] => all-trans-decaprenyl-diphosphate [cytosol] | several | - | - | -
HMR_7708 | glyoxalate [cytosol] => glyoxalate [mitochondria] | several | - | - | -
(reversible) | glyoxalate [mitochondria] => glyoxalate [cytosol] | several | - | - | -
HMR_8356 | acetaldehyde [cytosol] => acetaldehyde [mitochondria] | several | - | - | -
(reversible) | acetaldehyde [mitochondria] => acetaldehyde [cytosol] | several | - | - | -
HMR 8505 | lactaldehyde [cytosol] => lactaldehyde [mitochondria] | several | - | - | -
(reversible) | lactaldehyde [mitochondria] => lactaldehyde [cytosol] | several | - | - | -
HMR 8510 | (R)-S-lactoylglutathione [cytosol] => (R)-S-lactoylglutathione [mitochondria] | several | - | - | -
(reversible) | (R)-S-lactoylglutathione [mitochondria] => (R)-S-lactoylglutathione [cytosol] | several | - | - | -
HMR_8562 | indole-3-acetaldehyde [cytosol] => indole-3-acetaldehyde [mitochondria] | several | - | - | -
(reversible) | indole-3-acetaldehyde [mitochondria] => indole-3-acetaldehyde [cytosol] | several | - | - | -
HMR 8776 | hydroxypyruvate [cytosol] => hydroxypyruvate [mitochondria] | several | - | - | -
(reversible) | hydroxypyruvate [mitochondria] => hydroxypyruvate [cytosol] | several | - | - | -
HMR_8785 | imidazole-4-acetaldehyde [cytosol] => imidazole-4-acetaldehyde [mitochondria] | several | - | - | -
(reversible) | imidazole-4-acetaldehyde [mitochondria] => imidazole-4-acetaldehyde [cytosol] | several | - | - | -
HMR 1104 | leukotriene B4 [cytosol] => leukotriene B4 [peroxisome] | several | - | - | -
(reversible) | leukotriene B4 [peroxisome] => leukotriene B4 [cytosol] | several | - | - | -
HMR_8915 | leukotriene B4 [cytosol] => leukotriene B4 [endoplasmic reticulum] | several | - | - | -
(reversible) | leukotriene B4 [endoplasmic reticulum] => leukotriene B4 [cytosol] | several | - | - | -
HMR_2407 | (6Z,9Z,12Z,15Z,18Z)-tetracosapentaenoyl-CoA [cytosol] => (6Z,9Z,12Z,15Z,18Z)-tetracosapentaenoyl-CoA [peroxisome] | several | - | ABCD1 | -
(reversible) | (6Z,9Z,12Z,15Z,18Z)-tetracosapentaenoyl-CoA [peroxisome] => (6Z,9Z,12Z,15Z,18Z)-tetracosapentaenoyl-CoA [cytosol] | several | - | ABCD1 | -
HMR_2509 | (6Z,9Z,12Z,15Z,18Z,21Z)-tetracosahexaenoyl-CoA [cytosol] => (6Z,9Z,12Z,15Z,18Z,21Z)-tetracosahexaenoyl-CoA [peroxisome] | several | - | ABCD1 | -
(reversible) | (6Z,9Z,12Z,15Z,18Z,21Z)-tetracosahexaenoyl-CoA [peroxisome] => (6Z,9Z,12Z,15Z,18Z,21Z)-tetracosahexaenoyl-CoA [cytosol] | several | - | ABCD1 | -
HMR 3018 | tricosanoyl-CoA [cytosol] => tricosanoyl-CoA [peroxisome] | several | - | ABCD1 | -
(reversible) | tricosanoyl-CoA [peroxisome] => tricosanoyl-CoA [cytosol] | several | - | ABCD1 | -
HMR 3021 | 12,15,18,21-tetracosatetraenoyl-CoA [cytosol] => 12,15,18,21-tetracosatetraenoyl-CoA [peroxisome] | several | - | ABCD1 | -
(reversible) | 12,15,18,21-tetracosatetraenoyl-CoA [peroxisome] => 12,15,18,21-tetracosatetraenoyl-CoA [cytosol] | several | - | ABCD1 | -
HMR_3022 | hexacosanoyl-CoA [cytosol] => hexacosanoyl-CoA [peroxisome] | several | - | ABCD1 | -
(reversible) | hexacosanoyl-CoA [peroxisome] => hexacosanoyl-CoA [cytosol] | several | - | ABCD1 | -
HMR_3024 | (9Z,12Z,15Z,18Z,21Z)-tetracosapentaenoyl-CoA [cytosol] => (9Z,12Z,15Z,18Z,21Z)-tetracosapentaenoyl-CoA [peroxisome] | several | - | ABCD1 | -
(reversible) | (9Z,12Z,15Z,18Z,21Z)-tetracosapentaenoyl-CoA [peroxisome] => (9Z,12Z,15Z,18Z,21Z)-tetracosapentaenoyl-CoA [cytosol] | several | - | ABCD1 | -
HMR_3025 | (9Z,12Z,15Z,18Z)-tetracosatetraenoyl-CoA [cytosol] => (9Z,12Z,15Z,18Z)-tetracosatetraenoyl-CoA [peroxisome] | several | - | ABCD1 | -
(reversible) | (9Z,12Z,15Z,18Z)-tetracosatetraenoyl-CoA [peroxisome] => (9Z,12Z,15Z,18Z)-tetracosatetraenoyl-CoA [cytosol] | several | - | ABCD1 | -
HMR_4393 | DHAP [cytosol] => DHAP [peroxisome] | several | - | - | -
(reversible) | DHAP [peroxisome] => DHAP [cytosol] | several | - | - | -
HMR_6928 | spermine [cytosol] => spermine [peroxisome] | several | - | - | -
(reversible) | spermine [peroxisome] => spermine [cytosol] | several | - | - | -
HMR_7590 | acylglycerone-phosphate [cytosol] => acylglycerone-phosphate [peroxisome] | several | - | - | -
(reversible) | acylglycerone-phosphate [peroxisome] => acylglycerone-phosphate [cytosol] | several | - | - | -
HMR_7596 | alkyl-glycerone-3-phosphate [cytosol] => alkyl-glycerone-3-phosphate [peroxisome] | several | - | - | -
(reversible) | alkyl-glycerone-3-phosphate [peroxisome] => alkyl-glycerone-3-phosphate [cytosol] | several | - | - | -
HMR_4274 | deamido-NAD [cytosol] => deamido-NAD [nucleus] | several | - | - | -
(reversible) | deamido-NAD [nucleus] => deamido-NAD [cytosol] | several | - | - | -
HMR_4535 | CMP-N-acetylneuraminate [cytosol] => CMP-N-acetylneuraminate [nucleus] | several | - | SLC35A1 | -
(reversible) | CMP-N-acetylneuraminate [nucleus] => CMP-N-acetylneuraminate [cytosol] | several | - | SLC35A1 | -
HMR_7693 | CMP [Golgi apparatus] + CMP-N-acetylneuraminate [cytosol] => CMP [cytosol] + CMP-N-acetylneuraminate [Golgi apparatus] | several | - | SLC35A1 | -
(reversible) | CMP [cytosol] + CMP-N-acetylneuraminate [Golgi apparatus] => CMP [Golgi apparatus] + CMP-N-acetylneuraminate [cytosol] | several | - | SLC35A1 | -
HMR 6617 | thioredoxin [cytosol] => thioredoxin [nucleus] | several | - | - | -
(reversible) | thioredoxin [nucleus] => thioredoxin [cytosol] | several | - | - | -
HMR_7653 | 5-pp-inspP5 [cytosol] => 5-pp-inspP5 [nucleus] | several | - | - | -
(reversible) | 5-pp-inspP5 [nucleus] => 5-pp-inspP5 [cytosol] | several | - | - | -
HMR_7664 | biocytin [cytosol] => biocytin [nucleus] | several | - | - | -
(reversible) | biocytin [nucleus] => biocytin [cytosol] | several | - | - | -
HMR_8024 | L-lysine [cytosol] => L-lysine [nucleus] | several | - | - | -
(reversible) | L-lysine [nucleus] => L-lysine [cytosol] | several | - | - | -
HMR_8082 | cGMP [cytosol] => cGMP [nucleus] | several | - | - | -
(reversible) | cGMP [nucleus] => cGMP [cytosol] | several | - | - | -
HMR 8084 | cGMP [cytosol] => cGMP [Golgi apparatus] | several | - | - | -
(reversible) | cGMP [Golgi apparatus] => cGMP [cytosol] | several | - | - | -
CGMP Transport (ATP-Dependent) | ATP [cytosol] + cGMP [cytosol] + H2O [cytosol] => ADP [cytosol] + cGMP [extracellular] + H+ [cytosol] + Pi [cytosol] | several | - | ABCC5 or ABCC4 | -
HMR_8639 | DNA [cytosol] => DNA [nucleus] | several | - | - | -
(reversible) | DNA [nucleus] => DNA [cytosol] | several | - | - | -
HMR_8828 | PI pool [cytosol] => PI pool [nucleus] | several | - | - | -
(reversible) | PI pool [nucleus] => PI pool [cytosol] | several | - | - | -
HMR_8840 | 1D-myo-inositol-1,3,4,6-tetrakisphosphate [cytosol] => 1D-myo-inositol-1,3,4,6-tetrakisphosphate [nucleus] | several | - | - | -
(reversible) | 1D-myo-inositol-1,3,4,6-tetrakisphosphate [nucleus] => 1D-myo-inositol-1,3,4,6-tetrakisphosphate [cytosol] | several | - | - | -
HMR_8844 | 1D-myo-inositol-bisdiphosphate-tetrakisphosphate [cytosol] => 1D-myo-inositol-bisdiphosphate-tetrakisphosphate [nucleus] | several | - | - | -
(reversible) | 1D-myo-inositol-bisdiphosphate-tetrakisphosphate [nucleus] => 1D-myo-inositol-bisdiphosphate-tetrakisphosphate [cytosol] | several | - | - | -
HMR_8638 | se-adenosylselenomethionine [cytosol] => se-adenosylselenomethionine [nucleus] | several | - | - | -
(reversible) | se-adenosylselenomethionine [nucleus] => se-adenosylselenomethionine [cytosol] | several | - | - | -
HMR 0831 | GM1 [cytosol] => GM1 [lysosome] | several | - | - | -
(reversible) | GM1 [lysosome] => GM1 [cytosol] | several | - | - | -
HMR 0913 | psychosine [cytosol] => psychosine [lysosome] | several | - | - | -
(reversible) | psychosine [lysosome] => psychosine [cytosol] | several | - | - | -
HMR_0929 | PAPS [cytosol] => PAPS [lysosome] | several | - | - | -
(reversible) | PAPS [lysosome] => PAPS [cytosol] | several | - | - | -
HMR_7740 | PAPS [cytosol] => PAPS [Golgi apparatus] | several | - | SLC35B2 | -
(reversible) | PAPS [Golgi apparatus] => PAPS [cytosol] | several | - | SLC35B2 | -
HMR_7196 | H+ [cytosol] + N-acetylneuraminate [cytosol] => H+ [lysosome] + N-acetylneuraminate [lysosome] | several | - | SLC17A5 | -
(reversible) | H+ [lysosome] + N-acetylneuraminate [lysosome] => H+ [cytosol] + N-acetylneuraminate [cytosol] | several | - | SLC17A5 | -
HMR_7570 | hyaluronate [extracellular] => hyaluronate [lysosome] | several | - | - | -
HMR 7715 | UMP [cytosol] => UMP [lysosome] | several | - | - | -
(reversible) | UMP [lysosome] => UMP [cytosol] | several | - | - | -
(reversible) | UDP-galactose [Golgi apparatus] + UMP [cytosol] => UDP-galactose [cytosol] + UMP [Golgi apparatus] | several | - | SLC35A3 or SLC35D2 or SLC35B4 or SLC35D2-HSD17B3 | -
HMR_0918 | UDP-galactose [cytosol] + UMP [Golgi apparatus] => UDP-galactose [Golgi apparatus] + UMP [cytosol] | several | - | SLC35A3 or SLC35D2 or SLC35B4 or SLC35D2-HSD17B3 | -
(reversible) | UDP-xylose [Golgi apparatus] + UMP [cytosol] => UDP-xylose [cytosol] + UMP [Golgi apparatus] | several | - | SLC35B4 | -
HMR_4125 | UDP-xylose [cytosol] + UMP [Golgi apparatus] => UDP-xylose [Golgi apparatus] + UMP [cytosol] | several | - | SLC35B4 | -
(reversible) | UDP-glucuronate [Golgi apparatus] + UMP [cytosol] => UDP-glucuronate [cytosol] + UMP [Golgi apparatus] | several | - | - | -
HMR_7204 | UDP-glucuronate [cytosol] + UMP [Golgi apparatus] => UDP-glucuronate [Golgi apparatus] + UMP [cytosol] | several | - | - | -
(reversible) | UDP-N-acetyl-D-galactosamine [Golgi apparatus] + UMP [cytosol] => UDP-N-acetyl-D-galactosamine [cytosol] + UMP [Golgi apparatus] | several | - | SLC35A2 | -
HMR_7433 | UDP-N-acetyl-D-galactosamine [cytosol] + UMP [Golgi apparatus] => UDP-N-acetyl-D-galactosamine [Golgi apparatus] + UMP [cytosol] | several | - | SLC35A2 | -
(reversible) | UDP-N-acetylglucosamine [Golgi apparatus] + UMP [cytosol] => UDP-N-acetylglucosamine [cytosol] + UMP [Golgi apparatus] | several | - | SLC35D2 or SLC35D2-HSD17B3 | -
HMR_7434 | UDP-N-acetylglucosamine [cytosol] + UMP [Golgi apparatus] => UDP-N-acetylglucosamine [Golgi apparatus] + UMP [cytosol] | several | - | SLC35D2 or SLC35D2-HSD17B3 | -
(reversible) | UDP-glucuronate [endoplasmic reticulum] + UMP [cytosol] => UDP-glucuronate [cytosol] + UMP [endoplasmic reticulum] | several | - | SLC35D1 | -
HMR_4880 | UDP-glucuronate [cytosol] + UMP [endoplasmic reticulum] => UDP-glucuronate [endoplasmic reticulum] + UMP [cytosol] | several | - | SLC35D1 | -
(arm) | UDP-glucuronate + UDP-N-acetylglucosamine => pmet_HMR_7568 | cytosol | - | HAS3 or HAS2 | -
(No1) | pmet_HMR_7568 [cytosol] + 4027.52 prot_O00219 [extracellular] => hyaluronan biosynthesis, precursor 1 [extracellular] + 2 UDP [cytosol] | several | - | HAS3 | -
(arm) | hyaluronan biosynthesis, precursor 1 [extracellular] + UDP-glucuronate [cytosol] + UDP-N-acetylglucosamine [cytosol] => pmet_HMR_7569 [extracellular] | several | - | HAS3 or HAS2 | -
(No1) | 4027.52 prot_O00219 [extracellular] + pmet_HMR_7569 [extracellular] => hyaluronate [extracellular] + 2 UDP [cytosol] | several | - | HAS3 | -
(No2) | 4027.52 prot_Q92819 [extracellular] + pmet_HMR_7569 [extracellular] => hyaluronate [extracellular] + 2 UDP [cytosol] | several | - | HAS2 | -
(No2) | pmet_HMR_7568 [cytosol] + 4027.52 prot_Q92819 [extracellular] => hyaluronan biosynthesis, precursor 1 [extracellular] + 2 UDP [cytosol] | several | - | HAS2 | -
HMR_4881 | UDP-N-acetylglucosamine [cytosol] + UMP [endoplasmic reticulum] => UDP-N-acetylglucosamine [endoplasmic reticulum] + UMP [cytosol] | several | - | SLC35D2 or SLC35D2-HSD17B3 | -
HMR 6385 | UDP-galactose [cytosol] + UMP [endoplasmic reticulum] => UDP-galactose [endoplasmic reticulum] + UMP [cytosol] | several | - | SLC35A2 | -
HMR 7724 | dTMP [cytosol] => dTMP [lysosome] | several | - | - | -
(reversible) | dTMP [lysosome] => dTMP [cytosol] | several | - | - | -
HMR 7727 | GMP [cytosol] => GMP [lysosome] | several | - | - | -
(reversible) | GMP [lysosome] => GMP [cytosol] | several | - | - | -
(reversible) | GDP-L-fucose [Golgi apparatus] + GMP [cytosol] => GDP-L-fucose [cytosol] + GMP [Golgi apparatus] | several | - | SLC35C1 | -
HMR_7733 | GDP-L-fucose [cytosol] + GMP [Golgi apparatus] => GDP-L-fucose [Golgi apparatus] + GMP [cytosol] | several | - | SLC35C1 | -
HMR_8200 | alpha-GalNAc-globoside [cytosol] => alpha-GalNAc-globoside [lysosome] | several | - | - | -
(reversible) | alpha-GalNAc-globoside [lysosome] => alpha-GalNAc-globoside [cytosol] | several | - | - | -
HMR_8199 | alpha-GalNAc-globoside [cytosol] => alpha-GalNAc-globoside [Golgi apparatus] | several | - | - | -
(reversible) | alpha-GalNAc-globoside [Golgi apparatus] => alpha-GalNAc-globoside [cytosol] | several | - | - | -
HMR_8208 | sulfatide galactocerebroside [cytosol] => sulfatide galactocerebroside [lysosome] | several | - | - | -
(reversible) | sulfatide galactocerebroside [lysosome] => sulfatide galactocerebroside [cytosol] | several | - | - | -
HMR_8207 | sulfatide galactocerebroside [cytosol] => sulfatide galactocerebroside [Golgi apparatus] | several | - | - | -
(reversible) | sulfatide galactocerebroside [Golgi apparatus] => sulfatide galactocerebroside [cytosol] | several | - | - | -
HMR_8216 | digalactosylceramide [cytosol] => digalactosylceramide [lysosome] | several | - | - | -
(reversible) | digalactosylceramide [lysosome] => digalactosylceramide [cytosol] | several | - | - | -
HMR 8590 | maltotriose [cytosol] => maltotriose [lysosome] | several | - | - | -
(reversible) | maltotriose [lysosome] => maltotriose [cytosol] | several | - | - | -
HMR_8887 | glucuronate [cytosol] + H+ [cytosol] => glucuronate [lysosome] + H+ [lysosome] | several | - | SLC17A5 | -
(reversible) | glucuronate [lysosome] + H+ [lysosome] => glucuronate [cytosol] + H+ [cytosol] | several | - | SLC17A5 | -
HMR_8908 | H+ [cytosol] + L-iduronic acid [cytosol] => H+ [lysosome] + L-iduronic acid [lysosome] | several | - | SLC17A5 | -
(reversible) | H+ [lysosome] + L-iduronic acid [lysosome] => H+ [cytosol] + L-iduronic acid [cytosol] | several | - | SLC17A5 | -
HMR 7198 | L-serine [lysosome] => L-serine [endoplasmic reticulum] | several | - | - | -
(reversible) | L-serine [endoplasmic reticulum] => L-serine [lysosome] | several | - | - | -
(reversible) | L-serine [lysosome] => L-serine [Golgi apparatus] | several | - | - | -
HMR 7432 | L-serine [Golgi apparatus] => L-serine [lysosome] | several | - | - | -
HMR_7284 | L-asparagine [lysosome] => L-asparagine [endoplasmic reticulum] | several | - | - | -
(reversible) | L-asparagine [endoplasmic reticulum] => L-asparagine [lysosome] | several | - | - | -
HMR_0731 | ceramide pool [cytosol] => ceramide pool [Golgi apparatus] | several | - | CERT1 | -
HMR 8086 | cAMP [cytosol] => cAMP [Golgi apparatus] | several | - | - | -
(reversible) | cAMP [Golgi apparatus] => cAMP [cytosol] | several | - | - | -
CAMP Transport (ATP-Dependent) | ATP [cytosol] + cAMP [cytosol] + H2O [cytosol] => ADP [cytosol] + cAMP [extracellular] + H+ [cytosol] + Pi [cytosol] | several | - | ABCC5 or ABCC4 | -
HMR 0020 | cholesterol-ester pool [cytosol] => cholesterol-ester pool [endoplasmic reticulum] | several | - | - | -
(reversible) | cholesterol-ester pool [endoplasmic reticulum] => cholesterol-ester pool [cytosol] | several | - | - | -
HMR_1672 | 7alpha-hydroxycholest-4-en-3-one [cytosol] => 7alpha-hydroxycholest-4-en-3-one [endoplasmic reticulum] | several | - | - | -
(reversible) | 7alpha-hydroxycholest-4-en-3-one [endoplasmic reticulum] => 7alpha-hydroxycholest-4-en-3-one [cytosol] | several | - | - | -
Transport of 7Alpha-Hydroxycholest-4-En-3-One, Active Transport | 7alpha-hydroxycholest-4-en-3-one [cytosol] + ATP [cytosol] + H2O [cytosol] => ADP [cytosol] + H+ [cytosol] + Pi [cytosol] + 7alpha-hydroxycholest-4-en-3-one [extracellular] | several | - | ABCC3 | -
HMR_1937 | pregnenolone [cytosol] => pregnenolone [endoplasmic reticulum] | several | - | - | -
(reversible) | pregnenolone [endoplasmic reticulum] => pregnenolone [cytosol] | several | - | - | -
HMR_4765 | bilirubin [cytosol] => bilirubin [endoplasmic reticulum] | several | - | - | -
(reversible) | bilirubin [endoplasmic reticulum] => bilirubin [cytosol] | several | - | - | -
HMR_4878 | UDP-glucose [cytosol] => UDP-glucose [endoplasmic reticulum] | several | - | - | -
(reversible) | UDP-glucose [endoplasmic reticulum] => UDP-glucose [cytosol] | several | - | - | -
HMR_6386 | glucose-6-phosphate [cytosol] + Pi [endoplasmic reticulum] => glucose-6-phosphate [endoplasmic reticulum] + Pi [cytosol] | several | - | SLC37A4 | -
(reversible) (No1) | glucose-6-phosphate [endoplasmic reticulum] + 8.3417e-08 prot_P06744 [extracellular] => glucose-6-phosphate [cytosol] | several | - | GPI | -
(No1) | glucose-6-phosphate [cytosol] + 8.3417e-08 prot_P06744 [extracellular] => glucose-6-phosphate [endoplasmic reticulum] | several | - | GPI | -
HMR 6629 | retinol [cytosol] => retinol [endoplasmic reticulum] | several | - | - | -
(reversible) | retinol [endoplasmic reticulum] => retinol [cytosol] | several | - | - | -
HMR_7262 | dolichol [cytosol] => dolichol [endoplasmic reticulum] | several | - | - | -
(reversible) | dolichol [endoplasmic reticulum] => dolichol [cytosol] | several | - | - | -
HMR 7947 | pregnenolone sulfate [cytosol] => pregnenolone sulfate [endoplasmic reticulum] | several | - | - | -
(reversible) | pregnenolone sulfate [endoplasmic reticulum] => pregnenolone sulfate [cytosol] | several | - | - | -
HMR 7949 | cholesterol-sulfate [cytosol] => cholesterol-sulfate [endoplasmic reticulum] | several | - | - | -
(reversible) | cholesterol-sulfate [endoplasmic reticulum] => cholesterol-sulfate [cytosol] | several | - | - | -
HMR_7963 | estrone-glucuronide [cytosol] => estrone-glucuronide [endoplasmic reticulum] | several | - | - | -
(reversible) | estrone-glucuronide [endoplasmic reticulum] => estrone-glucuronide [cytosol] | several | - | - | -
ABC Transporter | ATP [cytosol] + estrone-glucuronide [cytosol] + H2O [cytosol] => ADP [cytosol] + estrone-glucuronide [extracellular] + H+ [cytosol] + Pi [cytosol] | several | - | ABCC3 | -
HMR_7966 | androsterone-glucuronide [cytosol] => androsterone-glucuronide [endoplasmic reticulum] | several | - | - | -
(reversible) | androsterone-glucuronide [endoplasmic reticulum] => androsterone-glucuronide [cytosol] | several | - | - | -
Glucuronidated Compound Transport | androsterone-glucuronide [cytosol] + ATP [cytosol] + H2O [cytosol] => ADP [cytosol] + androsterone-glucuronide [extracellular] + H+ [cytosol] + Pi [cytosol] | several | 3.2.1.1 | ABCC1 | -
HMR_7981 | etiocholan-3alpha-ol-17-one 3-glucuronide [cytosol] => etiocholan-3alpha-ol-17-one 3-glucuronide [endoplasmic reticulum] | several | - | - | -
(reversible) | etiocholan-3alpha-ol-17-one 3-glucuronide [endoplasmic reticulum] => etiocholan-3alpha-ol-17-one 3-glucuronide [cytosol] | several | - | - | -
Glucuronidated Compound Transport | ATP [cytosol] + etiocholan-3alpha-ol-17-one 3-glucuronide [cytosol] + H2O [cytosol] => ADP [cytosol] + etiocholan-3alpha-ol-17-one 3-glucuronide [extracellular] + H+ [cytosol] + Pi [cytosol] | several | 2.6.1.44 | ABCC1 | -
HMR_7985 | 16-glucuronide-estriol [cytosol] => 16-glucuronide-estriol [endoplasmic reticulum] | several | - | - | -
(reversible) | 16-glucuronide-estriol [endoplasmic reticulum] => 16-glucuronide-estriol [cytosol] | several | - | - | -
Glucuronidated Compound Transport | 16-glucuronide-estriol [cytosol] + ATP [cytosol] + H2O [cytosol] => 16-glucuronide-estriol [extracellular] + ADP [cytosol] + H+ [cytosol] + Pi [cytosol] | several | 2.7.7.14 | ABCC1 | -
HMR_7989 | 5alpha-dihydrotestosterone-glucuronide [cytosol] => 5alpha-dihydrotestosterone-glucuronide [endoplasmic reticulum] | several | - | - | -
(reversible) | 5alpha-dihydrotestosterone-glucuronide [endoplasmic reticulum] => 5alpha-dihydrotestosterone-glucuronide [cytosol] | several | - | - | -
Glucuronidated Compound Transport | 5alpha-dihydrotestosterone-glucuronide [cytosol] + ATP [cytosol] + H2O [cytosol] => 5alpha-dihydrotestosterone-glucuronide [extracellular] + ADP [cytosol] + H+ [cytosol] + Pi [cytosol] | several | - | ABCC1 | -
HMR_8234 | sphingosine-1-phosphate [cytosol] => sphingosine-1-phosphate [endoplasmic reticulum] | several | - | - | -
(reversible) | sphingosine-1-phosphate [endoplasmic reticulum] => sphingosine-1-phosphate [cytosol] | several | - | - | -
Export Mediated by ATP Binding Cassette (ABC) Transporters | ATP [cytosol] + H2O [cytosol] + sphingosine-1-phosphate [cytosol] => ADP [cytosol] + H+ [cytosol] + Pi [cytosol] + sphingosine-1-phosphate [extracellular] | several | 3.6.3.44 | ABCC1 or ABCA1 | -
HMR_8239 | sphinganine-1-phosphate [cytosol] => sphinganine-1-phosphate [endoplasmic reticulum] | several | - | - | -
(reversible) | sphinganine-1-phosphate [endoplasmic reticulum] => sphinganine-1-phosphate [cytosol] | several | - | - | -
HMR_8350 | D-glucurono-6,3-lactone [cytosol] => D-glucurono-6,3-lactone [endoplasmic reticulum] | several | - | - | -
(reversible) | D-glucurono-6,3-lactone [endoplasmic reticulum] => D-glucurono-6,3-lactone [cytosol] | several | - | - | -
HMR_8851 | testosterone glucuronide [cytosol] => testosterone glucuronide [endoplasmic reticulum] | several | - | - | -
(reversible) | testosterone glucuronide [endoplasmic reticulum] => testosterone glucuronide [cytosol] | several | - | - | -
Glucuronidated Compound Transport | ATP [cytosol] + H2O [cytosol] + testosterone glucuronide [cytosol] => ADP [cytosol] + H+ [cytosol] + Pi [cytosol] + testosterone glucuronide [extracellular] | several | 1.8.1.9 | ABCC1 | -
HMR_8855 | thromboxane A2 [cytosol] => thromboxane A2 [endoplasmic reticulum] | several | - | - | -
(reversible) | thromboxane A2 [endoplasmic reticulum] => thromboxane A2 [cytosol] | several | - | - | -
O-Acetylcarnintine Transport into Mitochondria via Diffusion | O-acetylcarnitine [cytosol] => O-acetylcarnitine [mitochondria] | several | 3.1.3.2 | SLC25A20 | -
O-Acetylcarnintine Transport into Mitochondria via Diffusion (reversible) | O-acetylcarnitine [mitochondria] => O-acetylcarnitine [cytosol] | several | 3.1.3.2 | SLC25A20 | -
Transport of O-Acetylcarnitine | Na+ [cytosol] + O-acetylcarnitine [cytosol] => Na+ [extracellular] + O-acetylcarnitine [extracellular] | several | - | SLC22A5 | -
Transport of O-Acetylcarnitine (reversible) | Na+ [extracellular] + O-acetylcarnitine [extracellular] => Na+ [cytosol] + O-acetylcarnitine [cytosol] | several | - | SLC22A5 | -
Transport of Acetylcarnitine from Peroxisomes to Cytosol (reversible) | O-acetylcarnitine [cytosol] => O-acetylcarnitine [peroxisome] | several | - | SLC25A20 | -
Transport of Acetylcarnitine from Peroxisomes to Cytosol | O-acetylcarnitine [peroxisome] => O-acetylcarnitine [cytosol] | several | - | SLC25A20 | -
Bilirubin Beta-Diglucuronide Transport Mdr | ATP [cytosol] + bilirubin-bisglucuronoside [cytosol] + H2O [cytosol] => ADP [cytosol] + bilirubin-bisglucuronoside [extracellular] + H+ [cytosol] + Pi [cytosol] | several | - | ABCC1 or ABCC3 | -
Glucuronidated Compound Transport | bilirubin-bisglucuronoside [cytosol] => bilirubin-bisglucuronoside [endoplasmic reticulum] | several | - | - | -
ATP-Binding Cassette (ABC) Tcdb:3.A.1.208.9 | ATP [endoplasmic reticulum] + bilirubin-bisglucuronoside [endoplasmic reticulum] + H2O [endoplasmic reticulum] => ADP [endoplasmic reticulum] + bilirubin-bisglucuronoside [extracellular] + H+ [endoplasmic reticulum] + Pi [endoplasmic reticulum] | several | 1.14.13.70 | ABCC3 | -
Glucuronidated Compound Transport (reversible) | bilirubin-bisglucuronoside [endoplasmic reticulum] => bilirubin-bisglucuronoside [cytosol] | several | - | - | -
Bile Acid Intracellular Transport | glycochenodeoxycholate [extracellular] => glycochenodeoxycholate [cytosol] | several | 1.14.19.1 | - | -
Bile Acid Intracellular Transport (reversible) | glycochenodeoxycholate [cytosol] => glycochenodeoxycholate [extracellular] | several | 1.14.19.1 | - | -
Transport of Pristanal, Peroxisomal | 2(S)-pristanal [peroxisome] => 2(S)-pristanal [cytosol] | several | - | - | -
Transport of Pristanal, Peroxisomal (reversible) | 2(S)-pristanal [cytosol] => 2(S)-pristanal [peroxisome] | several | - | - | -
Rtotal2 Transport | R Total 2 Position [extracellular] => R Total 2 Position [cytosol] | several | 1.7.14.1 | - | -
Rtotal2 Transport (reversible) | R Total 2 Position [cytosol] => R Total 2 Position [extracellular] | several | 1.7.14.1 | - | -
Uptake of Rtotal2  (No1) | ATP [cytosol] + CoA [cytosol] + R Total 2 Position [extracellular] + 4.6296e-05 prot_Q6P1M0 [extracellular] => AMP [cytosol] + PPi [cytosol] + R Total 2 Coenzyme A [cytosol] | several | - | SLC27A4 | -
Rtotal Transport | R Total [extracellular] => R Total [cytosol] | several | - | - | -
Rtotal Transport (reversible) | R Total [cytosol] => R Total [extracellular] | several | - | - | -
Uptake of Rtotal  (No1) | ATP [cytosol] + CoA [cytosol] + R Total [extracellular] + 4.6296e-05 prot_Q6P1M0 [extracellular] => AMP [cytosol] + PPi [cytosol] + R Total Coenzyme A [cytosol] | several | - | SLC27A4 | -
Ser/Thr Transport (from Golgi to Lysosome) | Protein-Linked Serine Or Threonine Residue (O-Glycosylation Site) [Golgi apparatus] => Protein-Linked Serine Or Threonine Residue (O-Glycosylation Site) [lysosome] | several | - | - | -

Subsystem: Transport reactions